Pyruvate Metabolism in Homo sapiens
Subsystem of Human_S_4_DEF (opencobra/cobratoolbox), a genome-scale metabolic model of Homo sapiens. It holds 31 reactions.

1. ACOAHi
   Acetyl-CoA + H2O -> Acetate + Coenzyme A + H+  (cytosol)

2. Acetone monooxygenase
   Acetone + H+ + Nicotinamide adenine dinucleotide phosphate - reduced + O2 -> Acetol cytosol + H2O + Nicotinamide adenine dinucleotide phosphate  (cytosol)

3. Acetol monooxygenase
   Acetol cytosol + H+ + Nicotinamide adenine dinucleotide phosphate - reduced + O2 -> 2 H2O + Methylglyoxal + Nicotinamide adenine dinucleotide phosphate  (cytosol)

4. Aldose reductase (methylglyoxal), EC 1.1.1, 1.1.1.-
   H+ + Methylglyoxal + Nicotinamide adenine dinucleotide phosphate - reduced -> Acetol cytosol + Nicotinamide adenine dinucleotide phosphate  (cytosol)

5. Aldose reductase (acetol)
   Acetol cytosol + H+ + Nicotinamide adenine dinucleotide phosphate - reduced -> (S)-Propane-1,2-diol + Nicotinamide adenine dinucleotide phosphate  (cytosol)

6. ALCD21_L
   (S)-Propane-1,2-diol + Nicotinamide adenine dinucleotide -> H+ + lald-L(c) + Nicotinamide adenine dinucleotide - reduced  (cytosol)

7. Alcohol dehydrogenase (L-lactaldehyde), EC 1.1.1.21, 1.1.1.6, 1.1.1.78
   lald-L(c) + Nicotinamide adenine dinucleotide -> H+ + Methylglyoxal + Nicotinamide adenine dinucleotide - reduced  (cytosol)

8. D-lactaldehyde dehydrogenase
   lald-D(c) + Nicotinamide adenine dinucleotide phosphate <-> H+ + Methylglyoxal + Nicotinamide adenine dinucleotide phosphate - reduced  (cytosol)

9. D-Lactaldehyde:NADP+ 1-oxidoreductase
   H+ + Methylglyoxal + Nicotinamide adenine dinucleotide phosphate - reduced -> lald-D(c) + Nicotinamide adenine dinucleotide phosphate  (cytosol)

10. Alcohol dehydrogenase (D-lactaldehyde)
   lald-D(c) + Nicotinamide adenine dinucleotide -> H+ + Methylglyoxal + Nicotinamide adenine dinucleotide - reduced  (cytosol)

11. D-Lactaldehyde:NAD+ 1-oxidoreductase, EC 1.1.1.78, 1.1.1.79
   H+ + Methylglyoxal + Nicotinamide adenine dinucleotide - reduced -> lald-D(c) + Nicotinamide adenine dinucleotide  (cytosol)

12. D-Lactaldehyde NAD+ oxidoreductase (glutathione-formylating)
   Reduced glutathione + lald-D(c) + Nicotinamide adenine dinucleotide <-> H+ + (R)-S-Lactoylglutathione + Nicotinamide adenine dinucleotide - reduced  (cytosol)

13. Hydroxyacylglutathione hydrolase, EC 3.1.2.6
   H2O + (R)-S-Lactoylglutathione -> Reduced glutathione + H+ + lac-D(c)  (cytosol)

14. Lactoylglutathione lyase, EC 4.4.1.5
   Reduced glutathione + Methylglyoxal -> (R)-S-Lactoylglutathione  (cytosol)

15. D-lactate dehydrogenase, EC 1.1.1.28
   lac-D(c) + Nicotinamide adenine dinucleotide <-> H+ + Nicotinamide adenine dinucleotide - reduced + Pyruvate  (cytosol)

16. Lactaldehyde dehydrogenase, EC 1.2.1.23, 1.2.1.3
   H2O + lald-D(c) + Nicotinamide adenine dinucleotide -> 2 H+ + lac-D(c) + Nicotinamide adenine dinucleotide - reduced  (cytosol)

17. PPDOx
   H+ + lald-D(c) + Nicotinamide adenine dinucleotide - reduced -> (R)-Propane-1,2-diol + Nicotinamide adenine dinucleotide  (cytosol)

18. Alcohol dehydrogenase (D-1,2-propanediol), EC 1.1.1.77
   (R)-Propane-1,2-diol + Nicotinamide adenine dinucleotide -> H+ + lald-D(c) + Nicotinamide adenine dinucleotide - reduced  (cytosol)

19. Propane-1,2-diol:NADP+ 1-oxidoreductase, EC 1.1.1
   H+ + lald-D(c) + Nicotinamide adenine dinucleotide phosphate - reduced -> (R)-Propane-1,2-diol + Nicotinamide adenine dinucleotide phosphate  (cytosol)

20. Lactaldehyde dehydrogenase, EC 1.2.1.22
   H2O + lald-L(c) + Nicotinamide adenine dinucleotide -> 2 H+ + lac-L(c) + Nicotinamide adenine dinucleotide - reduced  (cytosol)

21. L-LACDcm
   lac-L(c) [cytosol] + 2 Ferricytochrome c [mitochondrion] -> 2 H+ [cytosol] + Pyruvate [cytosol] + 2 Ferrocytochrome C [mitochondrion]

22. Hydroxyacylglutathione hydrolase  mitochondrial, EC 3.1.2.6
   H2O + (R)-S-Lactoylglutathione -> Reduced glutathione + H+ + lac-D(m)  (mitochondrion)

23. Lactaldehyde dehydrogenase, mitochondrial, EC 1.2.1.23, 1.2.1.3
   H2O + lald-D(m) + Nicotinamide adenine dinucleotide -> 2 H+ + lac-D(m) + Nicotinamide adenine dinucleotide - reduced  (mitochondrion)

24. LCADim
   H2O + lald-L(m) + Nicotinamide adenine dinucleotide -> 2 H+ + lac-L(m) + Nicotinamide adenine dinucleotide - reduced  (mitochondrion)

25. L-lactate dehydrogenase, mitochondria, EC 1.1.1.27
   lac-L(m) + Nicotinamide adenine dinucleotide <-> H+ + Nicotinamide adenine dinucleotide - reduced + Pyruvate  (mitochondrion)

26. Pyruvate carboxylase, EC 6.4.1.1
   ATP + Bicarbonate + Pyruvate -> ADP + H+ + Oxaloacetate + Phosphate  (mitochondrion)

27. Malic enzyme  NAD   mitochondrial, EC 1.1.1.38, 1.1.1.39
   mal-L(m) + Nicotinamide adenine dinucleotide -> CO2 + Nicotinamide adenine dinucleotide - reduced + Pyruvate  (mitochondrion)

28. Malic enzyme (NADP), EC 1.1.1.40
   mal-L(c) + Nicotinamide adenine dinucleotide phosphate -> CO2 + Nicotinamide adenine dinucleotide phosphate - reduced + Pyruvate  (cytosol)

29. Malic enzyme  NADP   mitochondrial, EC 1.1.1.40
   mal-L(m) + Nicotinamide adenine dinucleotide phosphate -> CO2 + Nicotinamide adenine dinucleotide phosphate - reduced + Pyruvate  (mitochondrion)

30. Methylglyoxal synthase, EC 4.2.3.3
   Dihydroxyacetone phosphate -> Methylglyoxal + Phosphate  (cytosol)

31. Methyglyoxylate synthase 2 (from g3p)
   Glyceraldehyde 3-phosphate -> Methylglyoxal + Phosphate  (cytosol)